Fatty acid elongation in Psychrobacter arcticus 273-4
Subsystem of KBase model GCF_000012305.1, a genome-scale metabolic model of Psychrobacter arcticus 273-4. It holds 17 reactions and 12 genes.
The model file names no subsystems; reactions are grouped by the subsystem or pathway that their identifiers have in BiGG, VMH, KEGG or MetaCyc, so a group may be only a fragment of its pathway.

1. (S)-3-Hydroxyhexadecanoyl-CoA:NAD+ oxidoreductase, EC 1.1.1.211, 1.1.1.35
   NAD + (S)-3-Hydroxyhexadecanoyl-CoA <=> NADH + H+ + 3-Oxopalmitoyl-CoA  (cytosol)
   Genes: PSYC_RS06090 and PSYC_RS10005 and PSYC_RS04285 and PSYC_RS07250 and PSYC_RS04695

2. myristoyl-CoA:acetylCoA C-myristoyltransferase, EC 2.3.1.155, 2.3.1.16
   Acetyl-CoA + Myristoyl-CoA <=> CoA + 3-Oxopalmitoyl-CoA  (cytosol)
   Genes: PSYC_RS01310 and PSYC_RS07245 and PSYC_RS10000 and PSYC_RS06795

3. Hexanoyl-CoA:acetyl-CoA C-acyltransferase, EC 2.3.1.16
   Acetyl-CoA + Hexanoyl-CoA <=> CoA + 3-Oxooctanoyl-CoA  (cytosol)
   Genes: PSYC_RS01310 and PSYC_RS07245 and PSYC_RS10000 and PSYC_RS06795

4. (S)-Hydroxyoctanoyl-CoA:NAD+ oxidoreductase, EC 1.1.1.211, 1.1.1.35
   NAD + (S)-Hydroxyoctanoyl-CoA <=> NADH + H+ + 3-Oxooctanoyl-CoA  (cytosol)
   Genes: PSYC_RS06090 and PSYC_RS10005 and PSYC_RS04285 and PSYC_RS07250 and PSYC_RS04695

5. (S)-Hydroxydecanoyl-CoA hydro-lyase, EC 4.2.1.17, 4.2.1.74
   (S)-Hydroxydecanoyl-CoA <=> H2O + (2E)-Decenoyl-CoA  (cytosol)
   Genes: PSYC_RS10005 and PSYC_RS01800 and PSYC_RS03935

6. (S)-3-Hydroxydodecanoyl-CoA hydro-lyase, EC 4.2.1.17, 4.2.1.74
   (S)-3-Hydroxydodecanoyl-CoA <=> H2O + (2E)-Dodecenoyl-CoA  (cytosol)
   Genes: PSYC_RS10005 and PSYC_RS01800 and PSYC_RS03935

7. (S)-3-Hydroxytetradecanoyl-CoA:NAD+ oxidoreductase, EC 1.1.1.211, 1.1.1.35
   NAD + (S)-3-Hydroxytetradecanoyl-CoA <=> NADH + H+ + 3-Oxotetradecanoyl-CoA  (cytosol)
   Genes: PSYC_RS06090 and PSYC_RS10005 and PSYC_RS04285 and PSYC_RS07250 and PSYC_RS04695

8. Lauroyl-CoA:acetyl-CoA C-acyltransferase, EC 2.3.1.16
   Acetyl-CoA + Lauroyl-CoA <=> CoA + 3-Oxotetradecanoyl-CoA  (cytosol)
   Genes: PSYC_RS01310 and PSYC_RS06795 and PSYC_RS10000 and PSYC_RS07245

9. (S)-3-Hydroxyhexadecanoyl-CoA hydro-lyase, EC 4.2.1.17, 4.2.1.74
   (S)-3-Hydroxyhexadecanoyl-CoA <=> H2O + (2E)-Hexadecenoyl-CoA  (cytosol)
   Genes: PSYC_RS03935 and PSYC_RS01800 and PSYC_RS10005

10. (S)-Hydroxydecanoyl-CoA:NAD+ oxidoreductase, EC 1.1.1.211, 1.1.1.35
   NAD + (S)-Hydroxydecanoyl-CoA <=> NADH + H+ + 3-Oxodecanoyl-CoA  (cytosol)
   Genes: PSYC_RS06090 and PSYC_RS10005 and PSYC_RS04285 and PSYC_RS07250 and PSYC_RS04695

11. Octanoyl-CoA:acetyl-CoA C-acyltransferase, EC 2.3.1.16
   Acetyl-CoA + Octanoyl-CoA <=> CoA + 3-Oxodecanoyl-CoA  (cytosol)
   Genes: PSYC_RS01310 and PSYC_RS07245 and PSYC_RS10000 and PSYC_RS06795

12. (S)-Hydroxyoctanoyl-CoA hydro-lyase, EC 4.2.1.17, 4.2.1.74
   (S)-Hydroxyoctanoyl-CoA <=> H2O + (2E)-Octenoyl-CoA  (cytosol)
   Genes: PSYC_RS10005 and PSYC_RS01800 and PSYC_RS03935

13. Decanoyl-CoA:acetyl-CoA C-acyltransferase, EC 2.3.1.16
   Acetyl-CoA + Decanoyl-CoA <=> CoA + 3-Oxododecanoyl-CoA  (cytosol)
   Genes: PSYC_RS01310 and PSYC_RS07245 and PSYC_RS10000 and PSYC_RS06795

14. (S)-3-Hydroxydodecanoyl-CoA:NAD+ oxidoreductase, EC 1.1.1.211, 1.1.1.35
   NAD + (S)-3-Hydroxydodecanoyl-CoA <=> NADH + H+ + 3-Oxododecanoyl-CoA  (cytosol)
   Genes: PSYC_RS06090 and PSYC_RS10005 and PSYC_RS04285 and PSYC_RS07250 and PSYC_RS04695

15. (S)-Hydroxyhexanoyl-CoA:NAD+ oxidoreductase, EC 1.1.1.211, 1.1.1.35
   NAD + (S)-Hydroxyhexanoyl-CoA <=> NADH + H+ + 3-Oxohexanoyl-CoA  (cytosol)
   Genes: PSYC_RS06090 and PSYC_RS10005 and PSYC_RS04285 and PSYC_RS07250 and PSYC_RS04695

16. butanoyl-CoA:acetyl-CoA C-butanoyltransferase, EC 2.3.1.16, 2.3.1.9
   Acetyl-CoA + Butyryl-CoA <=> CoA + 3-Oxohexanoyl-CoA  (cytosol)
   Genes: (PSYC_RS01310 and PSYC_RS07245 and PSYC_RS10000 and PSYC_RS06795) or (PSYC_RS06085 and PSYC_RS07245 and PSYC_RS01310 and PSYC_RS10000 and PSYC_RS06795)

17. (S)-3-Hydroxytetradecanoyl-CoA hydro-lyase, EC 4.2.1.17, 4.2.1.74
   (S)-3-Hydroxytetradecanoyl-CoA <=> H2O + (2E)-Tetradecenoyl-CoA  (cytosol)
   Genes: PSYC_RS03935 and PSYC_RS01800 and PSYC_RS10005